One subsystem of 1207470.4 (emmamglass/Bacterial_Pathogens_GENRE_Database), a genome-scale metabolic model of Streptococcus pyogenes M1 476: 7 reactions and 11 genes.
The model file names no subsystems; reactions are grouped by the subsystem or pathway that their identifiers have in BiGG, VMH, KEGG or MetaCyc, so a group may be only a fragment of its pathway.
The model names genes by KEGG entries, such as spy:SPy_0933. These are probably homologs, not this organism's own genes.

1. Dttp:Alpha-D-Glucose-1-Phosphate Thymidylyltransferase, EC 2.7.7.24
   Glucose-1-phosphate + TTP <=> dTDPglucose + PPi  (cytosol)
   Genes: spy:SPy_0933

2. Dtdp-Glucose 4,6-Dehydratase, EC 4.2.1.46
   dTDPglucose => H2O + dTDP-4-oxo-6-deoxy-D-glucose  (cytosol)
   Genes: spz:M5005_Spy0736

3. dTDP-4-dehydro-6-deoxy-D-glucose 3,5-epimerase, EC 5.1.3.13
   dTDP-4-oxo-6-deoxy-D-glucose <=> dTDP-4-oxo-L-rhamnose  (cytosol)
   Genes: spy:SPy_0935

4. Dtdp-4-Dehydrorhamnose Reductase, EC 1.1.1.133
   NADPH + H+ + dTDP-4-oxo-L-rhamnose <=> dTDP-rhamnose + NADP  (cytosol)
   Genes: spy:SPy_0784

5. Hexokinase, EC 2.7.1.1, 2.7.1.2
   ATP + D-Glucose <=> D-glucose-6-phosphate + ADP + H+  (cytosol)
   Genes: pnr:AT302_01195 or spy:SPy_1529 or fmo:C4N19_01680 or myl:C3E77_01360 or ljo:LJ_0195

6. Myo-Inositol-1(Or 4)-Monophosphatase, EC 3.1.3.25
   Inositol 3-phosphate + H2O => Phosphate + L-Inositol  (cytosol)
   Genes: spy:SPy_1247

7. myo-Inositol:NAD+ 2-oxidoreductase, EC 1.1.1.18
   NAD + L-Inositol <=> 2-Inosose + NADH + H+  (cytosol)
   Genes: mauu:NCTC10437_03750

Genes: spy:SPy_0933, spy:SPy_0935, spy:SPy_0784, pnr:AT302_01195, spy:SPy_1529, fmo:C4N19_01680, myl:C3E77_01360, ljo:LJ_0195, spz:M5005_Spy0736, spy:SPy_1247, mauu:NCTC10437_03750

Subsystem: Streptomycin biosynthesis